997879.7 (emmamglass/PATHGENN): Glycine, serine and threonine metabolism
Organism: Bacteroides fragilis CL03T12C07
23 reactions and 30 genes.
The model file names no subsystems; reactions are grouped by the subsystem or pathway that their identifiers have in BiGG, VMH, KEGG or MetaCyc, so a group may be only a fragment of its pathway.
The model names genes by KEGG entries, such as bfg:BF638R_2144. These are probably homologs, not this organism's own genes.

- NAD + 3-Phosphoglycerate <-> 3-Phosphonooxypyruvate + NADH + H+ in the cytosol. Phosphoglycerate Dehydrogenase (EC 1.1.1.95), encoded by bfg:BF638R_2144.
- phosphoserine + 2-Oxoglutarate <-> L-Glutamate + 3-Phosphonooxypyruvate in the cytosol. 3Php Transaminase (EC 2.6.1.52), encoded by bfr:BF2018.
- L-Glutamate + L-Aspartate4-semialdehyde <-> L-2,4-Diaminobutyrate + 2-Oxoglutarate in the cytosol. L-2,4-diaminobutyrate:2-oxoglutarate 4-aminotransferase (EC 2.6.1.-, 2.6.1.76), encoded by mmob:F6R98_00885 or cfu:CFU_2187.
- Ectoine + H2O <-> (2S)-2-acetamido-4-aminobutanoate in the cytosol. R09800 (EC 3.5.4.44), encoded by rel:REMIM1_PC00109 or amt:Amet_1194.
- Creatine + H2O -> Urea + Sarcosine in the cytosol. Creatine amidinohydrolase (EC 3.5.3.3), encoded by cfn:CFAL_02435.
- ATP + L-Aspartate <-> ADP + 4-Phospho-L-aspartate in the cytosol. Aspartate Kinase (EC 2.7.2.4), encoded by bfs:BF9343_0502 or bfr:BF3050 or bfr:BF0608.
- 4-Phospho-L-aspartate + NADPH + H+ <-> L-Aspartate4-semialdehyde + NADP + Phosphate in the cytosol. Aspartate-Semialdehyde Dehydrogenase (EC 1.2.1.11), encoded by kci:CKCE_0405 or bfr:BF0444.
- NAD + L-Homoserine <-> NADH + H+ + L-Aspartate4-semialdehyde in the cytosol. Homoserine Dehydrogenase (EC 1.1.1.3), encoded by bfr:BF0608.
- NADP + L-Homoserine <-> NADPH + H+ + L-Aspartate4-semialdehyde in the cytosol. Homoserine Dehydrogenase (EC 1.1.1.3), encoded by bfr:BF0608.
- L-Allothreonine <-> Glycine + Acetaldehyde in the cytosol. Rxn0-5234.M.Chlamyexp.L-Allo-Threonine (EC 4.1.2.48, 4.1.2.49, 4.1.2.5), encoded by bfs:BF9343_3126.
- L-Threonine <-> Glycine + Acetaldehyde in the cytosol. Threonine Aldolase (EC 4.1.2.5), encoded by bfs:BF9343_3126.
- Acetyl-CoA + Glycine <-> L-2-Amino-acetoacetate + CoA in the cytosol. Acetyl-Coa:Glycine C-Acetyltransferase (EC 2.3.1.29), encoded by bfs:BF9343_2777 or bfr:BF1960.
- NAD + L-Threonine <-> NADH + H+ + L-2-Amino-acetoacetate in the cytosol. L-Threonine:NAD+ oxidoreductase (EC 1.1.1.103), encoded by spib:G8759_17270.
- L-Serine + Tetrahydrofolate <-> H2O + Glycine + 5-10-Methylenetetrahydrofolate in the cytosol. 5,10-Methylenetetrahydrofolate:glycine hydroxymethyltransferase (EC 2.1.2.1), encoded by bfr:BF2204 or aji:C0Z10_10315.
- Lipoylprotein + Glycine + H+ <-> CO2 + S-Aminomethyldihydrolipoylprotein in the cytosol. Glycine-Cleavage Complex (Lipoylprotein), Mitochondrial (EC 1.4.4.2), encoded by bfs:BF9343_1995.
- S-Aminomethyldihydrolipoylprotein + Tetrahydrofolate <-> Dihydrolipolprotein + NH3 + 5-10-Methylenetetrahydrofolate in the cytosol. S-Aminomethyldihydrolipoylprotein:(6S)-Tetrahydrofolate Aminomethyltransferase (Ammonia-Forming) (EC 2.1.2.10), encoded by bfr:BF1303.
- NAD + Dihydrolipolprotein <-> NADH + H+ + Lipoylprotein in the cytosol. dihydrolipoylprotein:NAD+ oxidoreductase (EC 1.8.1.4), encoded by bfr:BF1618 or bfr:BF0024.
- NAD + Glycerate <-> Hydroxypyruvate + NADH + H+ in the cytosol. D-Glycerate Dehydrogenase (EC 1.1.1.26, 1.1.1.29, 1.1.1.81), encoded by bfr:BF1882.
- O-Phospho-L-homoserine + H2O -> Phosphate + L-Threonine in the cytosol. O-Phospho-L-homoserine phospho-lyase (adding water) (EC 4.2.3.1, 4.2.99.2), encoded by bfs:BF9343_0535.
- H2O + phosphoserine -> Phosphate + L-Serine in the cytosol. L-O-Phosphoserine phosphohydrolase (EC 3.1.3.3), encoded by bfr:BF2300.
- L-Serine + Indoleglycerol phosphate <-> H2O + L-Tryptophan + Glyceraldehyde3-phosphate in the cytosol. Tryptophan Synthase (EC 4.2.1.20), encoded by bfr:BF2650 or bfr:BF1242 or bfr:BF2656.
- L-Serine -> NH3 + Pyruvate in the cytosol. L-Serine Ammonia-Lyase (EC 4.2.1.13, 4.3.1.17, 4.3.1.19), encoded by bfr:BF1265.
- L-Serine + CDP-diacylglycerol <-> CMP + H+ + ps_BS in the cytosol. Cdp-Diacylglycerol:L-Serine 3-Phosphatidyltransferase (EC 2.7.8.8), encoded by bfr:BF0710.

Genes: bfg:BF638R_2144, bfr:BF2650, bfr:BF1242, bfr:BF2656, rel:REMIM1_PC00109, amt:Amet_1194, cfn:CFAL_02435, bfr:BF1303, kci:CKCE_0405, bfr:BF0444, bfs:BF9343_0502, bfr:BF3050, bfr:BF0608, bfr:BF2018, bfs:BF9343_3126, bfr:BF1882, bfs:BF9343_2777, bfr:BF1960, bfs:BF9343_0535, bfr:BF2204, aji:C0Z10_10315, bfr:BF2300, spib:G8759_17270, bfs:BF9343_1995, bfr:BF1265, bfr:BF1618, bfr:BF0024, bfr:BF0710, mmob:F6R98_00885, cfu:CFU_2187